A KEGG organism pathway
Organism: Erythrobacter litoralis HTCC2594 (Prokaryotes > Bacteria > Alphaproteobacteria > Erythrobacter) (part 3 of 3)
The steps and any description are KEGG's general ones. This genome's genes are matched to them by orthology.

[Further reactions]
sn-Glycerol 3-phosphate <=> Glycerone phosphate. sn-Glycerol 3-phosphate + NADP+ <=> Glycerone phosphate + NADPH + H+ (R00844, EC 1.1.1.94). Catalysed by glycerol-3-phosphate dehydrogenase (NAD(P)+): ELI_09165.
sn-Glycerol 3-phosphate <=> Glycerone phosphate. sn-Glycerol 3-phosphate + FAD <=> Glycerone phosphate + FADH2 (R00848, EC 1.1.5.3). Catalysed by glycerol-3-phosphate dehydrogenase: ELI_03510.
sn-Glycerol 3-phosphate <=> 1-Acyl-sn-glycerol 3-phosphate. Acyl phosphate + sn-Glycerol 3-phosphate <=> 1-Acyl-sn-glycerol 3-phosphate + Orthophosphate (R12241, EC 2.3.1.275). Catalysed by acyl phosphate:glycerol-3-phosphate acyltransferase: ELI_04795.
D-Ribulose 5-phosphate <=> D-Xylulose 5-phosphate (R01529, EC 5.1.3.1). Catalysed by ribulose-phosphate 3-epimerase: ELI_12550.
3-Methoxy-4-hydroxy-5-polyprenylbenzoate <=> 2-Polyprenyl-6-methoxyphenol. 3-Methoxy-4-hydroxy-5-polyprenylbenzoate <=> 2-Polyprenyl-6-methoxyphenol + CO2 (R08772, EC 4.1.1.130). Catalysed by 4-hydroxy-3-methoxy-5-polyprenylbenzoate decarboxylase: ELI_05530, ELI_05540, ELI_14960.
2-Polyprenyl-6-methoxyphenol <=> 2-Polyprenyl-6-methoxy-1,4-benzoquinone. 2-Polyprenyl-6-methoxyphenol + Oxygen <=> 2-Polyprenyl-6-methoxy-1,4-benzoquinone + H2O (R08773, EC 1.14.13.-). Catalysed by 2-octaprenyl-6-methoxyphenol hydroxylase: ELI_09140.
2-Polyprenyl-6-methoxy-1,4-benzoquinone <=> 2-Polyprenyl-3-methyl-6-methoxy-1,4-benzoquinone. 2-Polyprenyl-6-methoxy-1,4-benzoquinone + S-Adenosyl-L-methionine <=> 2-Polyprenyl-3-methyl-6-methoxy-1,4-benzoquinone + S-Adenosyl-L-homocysteine (R08774). Catalysed by demethylmenaquinone methyltransferase / 2-methoxy-6-polyprenyl-1,4-benzoquinol methylase: ELI_10550.
2-Polyprenyl-3-methyl-6-methoxy-1,4-benzoquinone <=> 2-Polyprenyl-3-methyl-5-hydroxy-6-methoxy-1,4-benzoquinone. 2-Polyprenyl-3-methyl-6-methoxy-1,4-benzoquinone + Reduced acceptor + Oxygen <=> 2-Polyprenyl-3-methyl-5-hydroxy-6-methoxy-1,4-benzoquinone + Acceptor + H2O (R08775, EC 1.14.13.-). Catalysed by 3-demethoxyubiquinol 3-hydroxylase: ELI_13255.
D-Fructose 1,6-bisphosphate <=> Glycerone phosphate + D-Glyceraldehyde 3-phosphate (R01068, EC 4.1.2.13). Catalysed by fructose-bisphosphate aldolase, class I: ELI_05235.
D-Glyceraldehyde 3-phosphate <=> Glycerone phosphate (R01015, EC 5.3.1.1). Catalysed by triosephosphate isomerase (TIM): ELI_06470.
D-Glyceraldehyde 3-phosphate <=> 3-Phospho-D-glyceroyl phosphate. D-Glyceraldehyde 3-phosphate + Orthophosphate + NAD+ <=> 3-Phospho-D-glyceroyl phosphate + NADH + H+ (R01061, EC 1.2.1.12). Catalysed by glyceraldehyde 3-phosphate dehydrogenase (phosphorylating): ELI_05210.
D-Glyceraldehyde 3-phosphate + D-Fructose 6-phosphate <=> D-Erythrose 4-phosphate + D-Xylulose 5-phosphate. D-Fructose 6-phosphate + D-Glyceraldehyde 3-phosphate <=> D-Erythrose 4-phosphate + D-Xylulose 5-phosphate (R01067, EC 2.2.1.1). Catalysed by transketolase: ELI_05205.
D-Glyceraldehyde 3-phosphate + Sedoheptulose 7-phosphate <=> D-Xylulose 5-phosphate + D-Ribose 5-phosphate. Sedoheptulose 7-phosphate + D-Glyceraldehyde 3-phosphate <=> D-Ribose 5-phosphate + D-Xylulose 5-phosphate (R01641, EC 2.2.1.1). Catalysed by transketolase: ELI_05205.
D-Ribose 5-phosphate <=> 5-Phospho-alpha-D-ribose 1-diphosphate. ATP + D-Ribose 5-phosphate <=> AMP + 5-Phospho-alpha-D-ribose 1-diphosphate (R01049, EC 2.7.6.1). Catalysed by ribose-phosphate pyrophosphokinase: ELI_13790.
D-Ribose 5-phosphate <=> D-Ribulose 5-phosphate (R01056, EC 5.3.1.6). Catalysed by ribose 5-phosphate isomerase B: ELI_05655.
D-Glyceraldehyde 3-phosphate + Sedoheptulose 7-phosphate <=> D-Erythrose 4-phosphate + D-Fructose 6-phosphate. Sedoheptulose 7-phosphate + D-Glyceraldehyde 3-phosphate <=> D-Erythrose 4-phosphate + D-Fructose 6-phosphate (R08575, EC 2.2.1.2). Catalysed by transaldolase: ELI_08705.
D-Fructose 6-phosphate <=> D-Fructose 1,6-bisphosphate. D-Fructose 1,6-bisphosphate + H2O <=> D-Fructose 6-phosphate + Orthophosphate (R00762, EC 3.1.3.11). Catalysed by fructose-1,6-bisphosphatase II / sedoheptulose-1,7-bisphosphatase: ELI_13785.
2-Oxoadipate <=> Glutaryl-CoA. 2-Oxoadipate + CoA + NAD+ <=> Glutaryl-CoA + CO2 + NADH + H+ (R01933, EC 1.2.1.-). Catalysed by dihydrolipoyl dehydrogenase: ELI_06145, ELI_08010; 2-oxoglutarate dehydrogenase E2 component (dihydrolipoamide succinyltransferase): ELI_08005.
Glutaryl-CoA <=> Crotonoyl-CoA. Glutaryl-CoA + Electron-transferring flavoprotein <=> Crotonoyl-CoA + Reduced electron-transferring flavoprotein + CO2 (R02488, EC 1.3.8.6). Catalysed by glutaryl-CoA dehydrogenase: ELI_09200.
Indole <=> L-Tryptophan. L-Serine + Indole <=> L-Tryptophan + H2O (R00674, EC 4.2.1.20). Catalysed by tryptophan synthase alpha chain: ELI_07595; tryptophan synthase beta chain: ELI_07590.
Agmatine <=> N-Carbamoylputrescine. Agmatine + H2O <=> N-Carbamoylputrescine + Ammonia (R01416, EC 3.5.3.12). Catalysed by agmatine deiminase: ELI_12350.
Agmatine <=> N1-[(S)-3-amino-3-carboxypropyl]agmatine. N1-[(S)-3-amino-3-carboxypropyl]agmatine + NADP+ + H2O <=> Agmatine + L-Aspartate 4-semialdehyde + NADPH + H+ (R13291, EC 1.5.1.55). Catalysed by carboxyaminopropylagmatine dehydrogenase: ELI_04720.
N1-[(S)-3-amino-3-carboxypropyl]agmatine <=> N1-(3-Aminopropyl)agmatine. N1-[(S)-3-amino-3-carboxypropyl]agmatine <=> N1-(3-Aminopropyl)agmatine + CO2 (R13284, EC 4.1.1.127). Catalysed by carboxyaminopropylagmatine decarboxylase: ELI_04730.
Propanoyl-CoA <=> (S)-Methylmalonyl-CoA. ATP + Propanoyl-CoA + HCO3- <=> ADP + Orthophosphate + (S)-Methylmalonyl-CoA (R01859, EC 6.4.1.3). Catalysed by propionyl-CoA carboxylase alpha subunit: ELI_04935; propionyl-CoA carboxylase beta subunit: ELI_04890.
Prephenate <=> 3-(4-Hydroxyphenyl)pyruvate. Prephenate + NAD+ <=> 3-(4-Hydroxyphenyl)pyruvate + CO2 + NADH + H+ (R01728, EC 1.3.1.12). Catalysed by cyclohexadieny/prephenate dehydrogenase: ELI_11420.
Isocitrate <=> Oxalosuccinate. Isocitrate + NADP+ <=> Oxalosuccinate + NADPH + H+ (R01899, EC 1.1.1.42). Catalysed by isocitrate dehydrogenase: ELI_07700.
Oxalosuccinate <=> 2-Oxoglutarate. Oxalosuccinate <=> 2-Oxoglutarate + CO2 (R00268, EC 1.1.1.42). Catalysed by isocitrate dehydrogenase: ELI_07700.
(S)-Malate <=> Fumarate. (S)-Malate <=> Fumarate + H2O (R01082, EC 4.2.1.2). Catalysed by fumarate hydratase, class I: ELI_12905.
alpha-D-Glucose 6-phosphate <=> beta-D-Glucose 6-phosphate (R02739, EC 5.3.1.9). Catalysed by glucose-6-phosphate isomerase: ELI_04850.
beta-D-Glucose 6-phosphate <=> D-Glucono-1,5-lactone 6-phosphate. beta-D-Glucose 6-phosphate + NADP+ <=> D-Glucono-1,5-lactone 6-phosphate + NADPH + H+ (R02736, EC 1.1.1.363, 1.1.1.49). Catalysed by glucose-6-phosphate 1-dehydrogenase: ELI_00545.
D-Glucono-1,5-lactone 6-phosphate <=> 6-Phospho-D-gluconate. D-Glucono-1,5-lactone 6-phosphate + H2O <=> 6-Phospho-D-gluconate (R02035, EC 3.1.1.31). Catalysed by 6-phosphogluconolactonase: ELI_09925.
beta-D-Glucose 6-phosphate <=> D-Glucono-1,5-lactone 6-phosphate. beta-D-Glucose 6-phosphate + NAD+ <=> D-Glucono-1,5-lactone 6-phosphate + NADH + H+ (R10907, EC 1.1.1.363). Catalysed by glucose-6-phosphate 1-dehydrogenase: ELI_00545.
alpha-D-Glucose 6-phosphate <=> beta-D-Fructose 6-phosphate (R02740, EC 5.3.1.9). Catalysed by glucose-6-phosphate isomerase: ELI_04850.
alpha-D-Glucose 6-phosphate <=> D-Fructose 6-phosphate (R13199, EC 5.3.1.9). Catalysed by glucose-6-phosphate isomerase: ELI_04850.
D-Glucose 6-phosphate <=> D-Glucose. ATP + D-Glucose <=> ADP + D-Glucose 6-phosphate (R00299, EC 2.7.1.2). Catalysed by glucokinase: ELI_00535.
D-Glucose 6-phosphate <=> D-Fructose 6-phosphate (R00771, EC 5.3.1.9). Catalysed by glucose-6-phosphate isomerase: ELI_04850.
1D-myo-Inositol 3-phosphate <=> myo-Inositol. 1D-myo-Inositol 3-phosphate + H2O <=> myo-Inositol + Orthophosphate (R01187, EC 3.1.3.25). Catalysed by myo-inositol-1(or 4)-monophosphatase: ELI_05270, ELI_13525.
myo-Inositol <=> 2,4,6/3,5-Pentahydroxycyclohexanone. myo-Inositol + NAD+ <=> 2,4,6/3,5-Pentahydroxycyclohexanone + NADH + H+ (R01183, EC 1.1.1.18). Catalysed by myo-inositol 2-dehydrogenase / D-chiro-inositol 1-dehydrogenase: ELI_03715.
L-Homoserine <=> O-Succinyl-L-homoserine. Succinyl-CoA + L-Homoserine <=> CoA + O-Succinyl-L-homoserine (R01777, EC 2.3.1.46). Catalysed by homoserine O-acetyltransferase/O-succinyltransferase: ELI_11410.
Succinate <=> Succinyl-CoA. ATP + Succinate + CoA <=> ADP + Orthophosphate + Succinyl-CoA (R00405, EC 6.2.1.5). Catalysed by succinyl-CoA synthetase alpha subunit: ELI_07990; succinyl-CoA synthetase beta subunit: ELI_13520.
Succinate <=> Fumarate. Quinone + Succinate <=> Hydroquinone + Fumarate (R02164, EC 1.3.5.1). Catalysed by succinate dehydrogenase flavoprotein subunit: ELI_07155; succinate dehydrogenase iron-sulfur subunit: ELI_06795; succinate dehydrogenase cytochrome b subunit: ELI_07165; succinate dehydrogenase membrane anchor subunit: ELI_07160.
L-Threonine <=> Glycine. L-Threonine <=> Glycine + Acetaldehyde (R00751, EC 4.1.2.48). Catalysed by threonine aldolase: ELI_13610.
L-Threonine <=> 2-Oxobutanoate. L-Threonine <=> 2-Oxobutanoate + Ammonia (R00996, EC 4.3.1.19). Catalysed by threonine dehydratase: ELI_01630, ELI_04715.
(3R,2'S)-Myxol 2'-alpha-L-fucoside <=> (3S,2'S)-4-Ketomyxol 2'-alpha-L-fucoside. (3R,2'S)-Myxol 2'-alpha-L-fucoside + 2 Reduced acceptor + 2 Oxygen <=> (3S,2'S)-4-Ketomyxol 2'-alpha-L-fucoside + 2 Acceptor + 3 H2O (R07557, EC 1.14.99.64). Catalysed by beta-carotene/zeaxanthin 4-ketolase: ELI_03320.
Links Echinenone and 3'-Hydroxyechinenone. Echinenone + 2 Reduced ferredoxin + H+ + Oxygen <=> 3'-Hydroxyechinenone + 2 Oxidized ferredoxin + H2O (R07561, EC 1.14.15.24). Catalysed by beta-carotene 3-hydroxylase: ELI_03325.
Links 3'-Hydroxyechinenone and Phoenicoxanthin. 3'-Hydroxyechinenone + 2 Reduced acceptor + 2 Oxygen <=> Phoenicoxanthin + 2 Acceptor + 3 H2O (R07566, EC 1.14.99.64). Catalysed by beta-carotene/zeaxanthin 4-ketolase: ELI_03320.
Links 3'-Hydroxyechinenone and Adonixanthin. 3'-Hydroxyechinenone + 2 Reduced ferredoxin + H+ + Oxygen <=> Adonixanthin + 2 Oxidized ferredoxin + H2O (R07569, EC 1.14.15.24). Catalysed by beta-carotene 3-hydroxylase: ELI_03325.
Adonixanthin <=> Astaxanthin. Adonixanthin + 2 Reduced acceptor + 2 Oxygen <=> Astaxanthin + 2 Acceptor + 3 H2O (R07573, EC 1.14.99.64). Catalysed by beta-carotene/zeaxanthin 4-ketolase: ELI_03320.
Echinenone <=> 3-Hydroxyechinenone. Echinenone + 2 Reduced ferredoxin + H+ + Oxygen <=> 3-Hydroxyechinenone + 2 Oxidized ferredoxin + H2O (R07562, EC 1.14.15.24). Catalysed by beta-carotene 3-hydroxylase: ELI_03325.
3-Hydroxyechinenone <=> Phoenicoxanthin. 3-Hydroxyechinenone + 2 Reduced acceptor + 2 Oxygen <=> Phoenicoxanthin + 2 Acceptor + 3 H2O (R07567, EC 1.14.99.63). Catalysed by beta-carotene/zeaxanthin 4-ketolase: ELI_03320.
3-Hydroxyechinenone <=> Adonixanthin. 3-Hydroxyechinenone + 2 Reduced ferredoxin + H+ + Oxygen <=> Adonixanthin + 2 Oxidized ferredoxin + H2O (R07570, EC 1.14.15.24). Catalysed by beta-carotene 3-hydroxylase: ELI_03325.
Zeaxanthin <=> Adonixanthin. Zeaxanthin + 2 Reduced acceptor + 2 Oxygen <=> Adonixanthin + 2 Acceptor + 3 H2O (R07571, EC 1.14.99.64). Catalysed by beta-carotene/zeaxanthin 4-ketolase: ELI_03320.
Links beta-Cryptoxanthin and 3'-Hydroxyechinenone. beta-Cryptoxanthin + 2 Reduced acceptor + 2 Oxygen <=> 3'-Hydroxyechinenone + 2 Acceptor + 3 H2O (R07564, EC 1.14.99.63). Catalysed by beta-carotene/zeaxanthin 4-ketolase: ELI_03320.
beta-Cryptoxanthin <=> 3-Hydroxyechinenone. beta-Cryptoxanthin + 2 Reduced acceptor + 2 Oxygen <=> 3-Hydroxyechinenone + 2 Acceptor + 3 H2O (R07565, EC 1.14.99.64). Catalysed by beta-carotene/zeaxanthin 4-ketolase: ELI_03320.
Penicillin <=> Penicilloic acid. Penicillin + H2O <=> Penicilloic acid (R06363, EC 3.5.2.6). Catalysed by beta-lactamase class A: ELI_07210, ELI_14340.
Fe-coproporphyrin III <=> Coproporphyrin III. Fe-coproporphyrin III + 2 H+ <=> Coproporphyrin III + Fe2+ (R11329, EC 4.99.1.9). Catalysed by protoporphyrin/coproporphyrin ferrochelatase: ELI_11315.
Aminofructose 6-phosphate <=> Iminoerythrose 4-phosphate. Aminofructose 6-phosphate + D-Ribose 5-phosphate <=> Iminoerythrose 4-phosphate + Sedoheptulose 7-phosphate (R06590, EC 2.2.1.1). Catalysed by transketolase: ELI_05205.
AMP <=> ADP. ATP + AMP <=> 2 ADP (R00127, EC 2.7.4.3). Catalysed by adenylate kinase: ELI_08080.
IMP <=> 1-(5'-Phosphoribosyl)-5-formamido-4-imidazolecarboxamide. IMP + H2O <=> 1-(5'-Phosphoribosyl)-5-formamido-4-imidazolecarboxamide (R01127, EC 3.5.4.10). Catalysed by phosphoribosylaminoimidazolecarboxamide formyltransferase / IMP cyclohydrolase: ELI_12540.
IMP <=> Xanthosine 5'-phosphate. IMP + NAD+ + H2O <=> Xanthosine 5'-phosphate + NADH + H+ (R01130, EC 1.1.1.205). Catalysed by IMP dehydrogenase: ELI_07095.
Xanthosine 5'-phosphate <=> Xanthosine. Xanthosine 5'-phosphate + H2O <=> Xanthosine + Orthophosphate (R02719, EC 3.1.3.5). Catalysed by 5'/3'-nucleotidase: ELI_00605.
L-Asparagine <=> L-Aspartate. L-Asparagine + H2O <=> L-Aspartate + Ammonia (R00485, EC 3.5.1.1). Catalysed by L-asparaginase: ELI_02050; L-asparaginase / beta-aspartyl-peptidase: ELI_10330.
Sulfate <=> Adenylyl sulfate. ATP + Sulfate <=> Diphosphate + Adenylyl sulfate (R00529, EC 2.7.7.4). Catalysed by bifunctional enzyme CysN/CysC: ELI_13670; sulfate adenylyltransferase subunit 2: ELI_13675.
L-Asparagine <=> L-Aspartate. ATP + L-Aspartate + L-Glutamine + H2O <=> AMP + Diphosphate + L-Asparagine + L-Glutamate (R00578, EC 6.3.5.4). Catalysed by asparagine synthase (glutamine-hydrolysing): ELI_06815, ELI_12565.
N-Acetylornithine <=> L-Ornithine. N-Acetylornithine + H2O <=> Acetate + L-Ornithine (R00669, EC 3.5.1.16). Catalysed by acetylornithine deacetylase: ELI_06245.
Ethanol <=> Acetaldehyde. Ethanol + NAD+ <=> Acetaldehyde + NADH + H+ (R00754, EC 1.1.1.1). Catalysed by S-(hydroxymethyl)glutathione dehydrogenase / alcohol dehydrogenase: ELI_09625, ELI_11375.
5-Phosphoribosylamine <=> 5-Phospho-alpha-D-ribose 1-diphosphate. 5-Phosphoribosylamine + Diphosphate + L-Glutamate <=> L-Glutamine + 5-Phospho-alpha-D-ribose 1-diphosphate + H2O (R01072, EC 2.4.2.14). Catalysed by amidophosphoribosyltransferase: ELI_07015.
L-Leucine <=> 4-Methyl-2-oxopentanoate. L-Leucine + H2O + NAD+ <=> 4-Methyl-2-oxopentanoate + Ammonia + NADH + H+ (R01088, EC 1.4.1.9). Catalysed by leucine dehydrogenase: ELI_03850.
L-Leucine <=> 4-Methyl-2-oxopentanoate. L-Leucine + 2-Oxoglutarate <=> 4-Methyl-2-oxopentanoate + L-Glutamate (R01090, EC 2.6.1.42). Catalysed by branched-chain amino acid aminotransferase: ELI_06190, ELI_08370.
Butanoyl-CoA <=> Crotonoyl-CoA. Butanoyl-CoA + FAD <=> FADH2 + Crotonoyl-CoA (R01175, EC 1.3.8.7). Catalysed by acyl-CoA dehydrogenase: ELI_00060, ELI_04675, ELI_09605, ELI_09620, ELI_11490, ELI_14355.
beta-D-Glucose <=> beta-D-Glucose 6-phosphate. ATP + beta-D-Glucose <=> ADP + beta-D-Glucose 6-phosphate (R01600, EC 2.7.1.2). Catalysed by glucokinase: ELI_00535.
Apo-[acyl-carrier protein] <=> Acyl-carrier protein. CoA + Apo-[acyl-carrier protein] <=> Adenosine 3',5'-bisphosphate + Acyl-carrier protein (R01625, EC 2.7.8.7). Catalysed by holo-[acyl-carrier protein] synthase: ELI_02710.
alpha-D-Glucose <=> alpha-D-Glucose 6-phosphate. ATP + alpha-D-Glucose <=> ADP + alpha-D-Glucose 6-phosphate (R01786, EC 2.7.1.2). Catalysed by glucokinase: ELI_00535.
N-Acetylornithine <=> N-Acetyl-L-glutamate 5-semialdehyde. N-Acetylornithine + 2-Oxoglutarate <=> N-Acetyl-L-glutamate 5-semialdehyde + L-Glutamate (R02283, EC 2.6.1.11). Catalysed by acetylornithine/N-succinyldiaminopimelate aminotransferase: ELI_13915.
Long-chain alcohol <=> Wax ester. Long-chain acyl-CoA + Long-chain alcohol <=> CoA + Wax ester (R13459, EC 2.3.1.75). Catalysed by wax synthase / diacylglycerol O-acyltransferase: ELI_02500.
(S)-3-Hydroxybutanoyl-CoA <=> Crotonoyl-CoA. (S)-3-Hydroxybutanoyl-CoA <=> Crotonoyl-CoA + H2O (R03026, EC 4.2.1.17). Catalysed by enoyl-CoA hydratase: ELI_10035.
(S)-2-Methylbutanoyl-CoA <=> 2-Methylbut-2-enoyl-CoA. (S)-2-Methylbutanoyl-CoA + Acceptor <=> 2-Methylbut-2-enoyl-CoA + Reduced acceptor (R03172, EC 1.3.8.7). Catalysed by acyl-CoA dehydrogenase: ELI_00060, ELI_04675, ELI_09605, ELI_09620, ELI_11490, ELI_14355.
Links (S)-2-Methylbutanoyl-CoA and CoA. (S)-2-Methylbutanoyl-CoA + Enzyme N6-(dihydrolipoyl)lysine <=> CoA + [Dihydrolipoyllysine-residue (2-methylpropanoyl)transferase] S-(2-methylbutanoyl)dihydrolipoyllysine (R03174, EC 2.3.1.168). Catalysed by 2-oxoisovalerate dehydrogenase E2 component (dihydrolipoyl transacylase): ELI_05165.
(S,S)-Butane-2,3-diol <=> (S)-Acetoin. (S,S)-Butane-2,3-diol + NAD+ <=> (S)-Acetoin + NADH + H+ (R03707, EC 1.1.1.76). Catalysed by meso-butanediol dehydrogenase / (S,S)-butanediol dehydrogenase / diacetyl reductase: ELI_09045.
5-Phosphoribosylamine <=> 5'-Phosphoribosylglycinamide. ATP + 5-Phosphoribosylamine + Glycine <=> ADP + Orthophosphate + 5'-Phosphoribosylglycinamide (R04144, EC 6.3.4.13). Catalysed by phosphoribosylamine---glycine ligase: ELI_12715.
5'-Phosphoribosylglycinamide <=> 5'-Phosphoribosyl-N-formylglycinamide. 10-Formyltetrahydrofolate + 5'-Phosphoribosylglycinamide <=> Tetrahydrofolate + 5'-Phosphoribosyl-N-formylglycinamide (R04325, EC 2.1.2.2). Catalysed by phosphoribosylglycinamide formyltransferase 1: ELI_08855.
5'-Phosphoribosyl-N-formylglycinamide <=> 2-(Formamido)-N1-(5'-phosphoribosyl)acetamidine. ATP + 5'-Phosphoribosyl-N-formylglycinamide + L-Glutamine + H2O <=> ADP + Orthophosphate + 2-(Formamido)-N1-(5'-phosphoribosyl)acetamidine + L-Glutamate (R04463, EC 6.3.5.3). Catalysed by phosphoribosylformylglycinamidine synthase subunit PurS: ELI_02445; phosphoribosylformylglycinamidine synthase subunit PurQ / glutaminase: ELI_02440; phosphoribosylformylglycinamidine synthase subunit PurL: ELI_05555.
2-(Formamido)-N1-(5'-phosphoribosyl)acetamidine <=> Aminoimidazole ribotide. ATP + 2-(Formamido)-N1-(5'-phosphoribosyl)acetamidine <=> ADP + Orthophosphate + Aminoimidazole ribotide (R04208, EC 6.3.3.1). Catalysed by phosphoribosylformylglycinamidine cyclo-ligase: ELI_08850.
Aminoimidazole ribotide <=> 5-Carboxyamino-1-(5-phospho-D-ribosyl)imidazole. ATP + Aminoimidazole ribotide + HCO3- <=> ADP + Orthophosphate + 5-Carboxyamino-1-(5-phospho-D-ribosyl)imidazole (R07404, EC 6.3.4.18). Catalysed by 5-(carboxyamino)imidazole ribonucleotide synthase: ELI_13575.
5-Carboxyamino-1-(5-phospho-D-ribosyl)imidazole <=> 1-(5-Phospho-D-ribosyl)-5-amino-4-imidazolecarboxylate (R07405, EC 5.4.99.18). Catalysed by 5-(carboxyamino)imidazole ribonucleotide mutase: ELI_13580.
1-(5-Phospho-D-ribosyl)-5-amino-4-imidazolecarboxylate <=> 1-(5'-Phosphoribosyl)-5-amino-4-(N-succinocarboxamide)-imidazole. ATP + 1-(5-Phospho-D-ribosyl)-5-amino-4-imidazolecarboxylate + L-Aspartate <=> ADP + Orthophosphate + 1-(5'-Phosphoribosyl)-5-amino-4-(N-succinocarboxamide)-imidazole (R04591, EC 6.3.2.6). Catalysed by phosphoribosylaminoimidazole-succinocarboxamide synthase: ELI_02460.
1-(5'-Phosphoribosyl)-5-amino-4-(N-succinocarboxamide)-imidazole <=> 1-(5'-Phosphoribosyl)-5-amino-4-imidazolecarboxamide. 1-(5'-Phosphoribosyl)-5-amino-4-(N-succinocarboxamide)-imidazole <=> Fumarate + 1-(5'-Phosphoribosyl)-5-amino-4-imidazolecarboxamide (R04559, EC 4.3.2.2). Catalysed by adenylosuccinate lyase: ELI_07565.
1-(5'-Phosphoribosyl)-5-amino-4-imidazolecarboxamide <=> 1-(5'-Phosphoribosyl)-5-formamido-4-imidazolecarboxamide. 10-Formyltetrahydrofolate + 1-(5'-Phosphoribosyl)-5-amino-4-imidazolecarboxamide <=> Tetrahydrofolate + 1-(5'-Phosphoribosyl)-5-formamido-4-imidazolecarboxamide (R04560, EC 2.1.2.3). Catalysed by phosphoribosylaminoimidazolecarboxamide formyltransferase / IMP cyclohydrolase: ELI_12540.
5'-Phosphoribosylglycinamide <=> 5'-Phosphoribosyl-N-formylglycinamide. Formate + ATP + 5'-Phosphoribosylglycinamide <=> ADP + Orthophosphate + 5'-Phosphoribosyl-N-formylglycinamide (R06974, EC 6.3.1.21). Catalysed by phosphoribosylglycinamide formyltransferase 2: ELI_09480.
(2S,3S)-3-Hydroxy-2-methylbutanoyl-CoA <=> 2-Methylbut-2-enoyl-CoA. (2S,3S)-3-Hydroxy-2-methylbutanoyl-CoA <=> 2-Methylbut-2-enoyl-CoA + H2O (R04204, EC 4.2.1.17). Catalysed by enoyl-CoA hydratase: ELI_10035.
2-Octaprenyl-6-methoxy-1,4-benzoquinone <=> 2-Octaprenyl-3-methyl-6-methoxy-1,4-benzoquinone. 2-Octaprenyl-6-methoxy-1,4-benzoquinone + S-Adenosyl-L-methionine <=> 2-Octaprenyl-3-methyl-6-methoxy-1,4-benzoquinone + S-Adenosyl-L-homocysteine (R04990). Catalysed by demethylmenaquinone methyltransferase / 2-methoxy-6-polyprenyl-1,4-benzoquinol methylase: ELI_10550.
2-Octaprenyl-3-methyl-5-hydroxy-6-methoxy-1,4-benzoquinone <=> Ubiquinone-8. 2-Octaprenyl-3-methyl-5-hydroxy-6-methoxy-1,4-benzoquinone + S-Adenosyl-L-methionine <=> Ubiquinone-8 + S-Adenosyl-L-homocysteine (R05614, EC 2.1.1.64). Catalysed by 2-polyprenyl-6-hydroxyphenyl methylase / 3-demethylubiquinone-9 3-methyltransferase: ELI_14535.
meso-2,3-Butanediol <=> (R)-Acetoin. meso-2,3-Butanediol + NAD+ <=> (R)-Acetoin + NADH + H+ (R10505, EC 1.1.1.-). Catalysed by meso-butanediol dehydrogenase / (S,S)-butanediol dehydrogenase / diacetyl reductase: ELI_09045.
UDP-glucose <=> D-Glucose 1-phosphate. UTP + D-Glucose 1-phosphate <=> Diphosphate + UDP-glucose (R00289, EC 2.7.7.9). Catalysed by UTP--glucose-1-phosphate uridylyltransferase: ELI_12310.
D-Fructose <=> D-Fructose 6-phosphate. ATP + D-Fructose <=> ADP + D-Fructose 6-phosphate (R00760, EC 2.7.1.4). Catalysed by fructokinase: ELI_00790, ELI_04230.
Sucrose <=> D-Fructose. Sucrose + H2O <=> D-Fructose + D-Glucose (R00801, EC 3.2.1.20). Catalysed by alpha-glucosidase: ELI_03175, ELI_03180.
UDP-glucose <=> alpha,alpha'-Trehalose 6-phosphate. UDP-glucose + alpha-D-Glucose 6-phosphate <=> UDP + alpha,alpha'-Trehalose 6-phosphate (R02737, EC 2.4.1.15). Catalysed by trehalose 6-phosphate synthase: ELI_04690.
alpha,alpha'-Trehalose 6-phosphate <=> alpha,alpha-Trehalose. alpha,alpha'-Trehalose 6-phosphate + H2O <=> alpha,alpha-Trehalose + Orthophosphate (R02778, EC 3.1.3.12). Catalysed by trehalose 6-phosphate phosphatase: ELI_04680.
(S)-3-Methyl-2-oxopentanoic acid + Enzyme N6-(lipoyl)lysine <=> [Dihydrolipoyllysine-residue (2-methylpropanoyl)transferase] S-(2-methylbutanoyl)dihydrolipoyllysine + CO2 (R04225, EC 1.2.4.4). Catalysed by 2-oxoisovalerate dehydrogenase E1 component subunit alpha: ELI_05155; 2-oxoisovalerate dehydrogenase E1 component subunit beta: ELI_05160.
Prephytoene diphosphate <=> all-trans-Phytoene + Diphosphate (R07270, EC 2.5.1.32). Catalysed by 15-cis-phytoene synthase: ELI_06365, ELI_09895.
Enzyme N6-(dihydrolipoyl)lysine + NAD+ <=> Enzyme N6-(lipoyl)lysine + NADH + H+ (R07618, EC 1.8.1.4). Catalysed by dihydrolipoyl dehydrogenase: ELI_06145, ELI_08010.

[Other genes on the map]
ELI_05870: PpdK [K01006; EC 2.7.9.1]
ELI_08625: fatty acid/phospholipid biosynthesis enzyme [K03621; EC 2.3.1.274]
ELI_11275: hydrolase [K12251; EC 3.5.1.53]

The pathway described above: Biosynthesis of secondary metabolites - Erythrobacter litoralis HTCC2594
KEGG pathway eli01110

[Modules complete in this genome]
Valine/isoleucine biosynthesis, pyruvate => valine / 2-oxobutanoate => isoleucine (M00019)
Cysteine biosynthesis, serine => cysteine (M00021)
Shikimate pathway, phosphoenolpyruvate + erythrose-4P => chorismate (M00022)
Tryptophan biosynthesis, chorismate => tryptophan (M00023)
Phenylalanine biosynthesis, chorismate => phenylpyruvate => phenylalanine (M00024)
Histidine biosynthesis, PRPP => histidine (M00026)
Tyrosine biosynthesis, chorismate => arogenate => tyrosine (M00040)
Glyoxylate cycle (M00012)
Threonine biosynthesis, aspartate => homoserine => threonine (M00018)
Lycopene biosynthesis, geranylgeranyl-PP => lycopene (M00097)
Leucine biosynthesis, 2-oxoisovalerate => 2-oxoisocaproate (M00432)
Astaxanthin biosynthesis, beta-carotene => astaxanthin (M01044)
Zeaxanthin biosynthesis, lycopene => beta-carotene => zeaxanthin (M01045)

[Related pathways]
Glycolysis / Gluconeogenesis; Citrate cycle (TCA cycle); Pentose phosphate pathway; Ascorbate and aldarate metabolism; Ubiquinone and other terpenoid-quinone biosynthesis; Arginine biosynthesis; Purine metabolism; Alanine, aspartate and glutamate metabolism; Glycine, serine and threonine metabolism; Monobactam biosynthesis; Cysteine and methionine metabolism; Valine, leucine and isoleucine degradation; Valine, leucine and isoleucine biosynthesis; Lysine biosynthesis; Carbapenem biosynthesis; Histidine metabolism; Tryptophan metabolism; Phenylalanine, tyrosine and tryptophan biosynthesis; Novobiocin biosynthesis; Cyanoamino acid metabolism; Starch and sucrose metabolism; Streptomycin biosynthesis; Glycerophospholipid metabolism; Glyoxylate and dicarboxylate metabolism; Butanoate metabolism; Riboflavin metabolism; Pantothenate and CoA biosynthesis; Porphyrin metabolism; Terpenoid backbone biosynthesis; Carotenoid biosynthesis; Biosynthesis of various plant secondary metabolites
